A KEGG organism pathway
Organism: Stutzerimonas stutzeri A1501 (Prokaryotes > Bacteria > other Gammaproteobacteria > Stutzerimonas)
Genes are placed on KEGG's reference pathway by orthology. The organism may not use every step.

## Reactions
4-Methylcatechol => 3-Methyl-cis,cis-hexadienedioate. 4-Methylcatechol + Oxygen <=> 3-Methyl-cis,cis-hexadienedioate (R05299, EC 1.13.11.1). Catalysed by catechol 1,2-dioxygenase: catA (PST_1674).
3-Methyl-cis,cis-hexadienedioate => 4-Methylmuconolactone. 4-Methylmuconolactone <=> 3-Methyl-cis,cis-hexadienedioate (R05300, EC 5.5.1.1). Catalysed by muconate cycloisomerase: catB (PST_1672).
3-Methyl-cis,cis-hexadienedioate <=> 3-Methylmuconolactone (R09229, EC 5.5.1.1). Catalysed by muconate cycloisomerase: catB.

This pathway is Toluene degradation - Stutzerimonas stutzeri A1501.
KEGG pathway psa00623
Class: Metabolism > Xenobiotics biodegradation and metabolism
